Plastoquinone biosynthesis in an organism or community that the file does not name
Subsystem of Model Exported from COBRA Toolbox (emilpaulitz/PCM), a genome-scale metabolic model of an organism or community that the file does not name. It holds 16 reactions and 10 genes.

reaction | equation | compartment | EC | gene rule | PMID
L-tyrosine:2-oxoglutarate aminotransferase | alpha-Ketoglutarate, 2-Oxoglutarate + H+, proton + L-Tyrosine + 0.00417876 prot_P0DI07 => Glutamate + 3-(4-Hydroxyphenyl)pyruvate | chloroplast | 2.6.1.1, 2.6.1.9 | At1g71920 | -
L-tyrosine:2-oxoglutarate aminotransferase (reversible) | Glutamate + 3-(4-Hydroxyphenyl)pyruvate + 0.0225682 prot_P0DI07 => alpha-Ketoglutarate, 2-Oxoglutarate + H+, proton + L-Tyrosine | chloroplast | 2.6.1.1, 2.6.1.9 | At1g71920 | -
L-tyrosine:2-oxoglutarate aminotransferase | alpha-Ketoglutarate, 2-Oxoglutarate + H+, proton + L-Tyrosine + 0.00456989 prot_Q9SIE1 => Glutamate + 3-(4-Hydroxyphenyl)pyruvate | chloroplast | 2.6.1.1, 2.6.1.9 | At2g22250 | -
L-tyrosine:2-oxoglutarate aminotransferase (reversible) | Glutamate + 3-(4-Hydroxyphenyl)pyruvate + 0.0246806 prot_Q9SIE1 => alpha-Ketoglutarate, 2-Oxoglutarate + H+, proton + L-Tyrosine | chloroplast | 2.6.1.1, 2.6.1.9 | At2g22250 | -
L-tyrosine:2-oxoglutarate aminotransferase | alpha-Ketoglutarate, 2-Oxoglutarate + H+, proton + L-Tyrosine + 0.00446514 prot_P46248 => Glutamate + 3-(4-Hydroxyphenyl)pyruvate | chloroplast | 2.6.1.1, 2.6.1.9 | At4g31990 | -
L-tyrosine:2-oxoglutarate aminotransferase (reversible) | Glutamate + 3-(4-Hydroxyphenyl)pyruvate + 0.0241149 prot_P46248 => alpha-Ketoglutarate, 2-Oxoglutarate + H+, proton + L-Tyrosine | chloroplast | 2.6.1.1, 2.6.1.9 | At4g31990 | -
L-tyrosine:2-oxoglutarate aminotransferase | alpha-Ketoglutarate, 2-Oxoglutarate + H+, proton + L-Tyrosine + 0.00417876 prot_B9DHD3 => Glutamate + 3-(4-Hydroxyphenyl)pyruvate | chloroplast | 2.6.1.1, 2.6.1.9 | At5g10330 | -
L-tyrosine:2-oxoglutarate aminotransferase (reversible) | Glutamate + 3-(4-Hydroxyphenyl)pyruvate + 0.0225682 prot_B9DHD3 => alpha-Ketoglutarate, 2-Oxoglutarate + H+, proton + L-Tyrosine | chloroplast | 2.6.1.1, 2.6.1.9 | At5g10330 | -
L-tyrosine:2-oxoglutarate aminotransferase | alpha-Ketoglutarate, 2-Oxoglutarate + H+, proton + L-Tyrosine + 0.00438656 prot_P46644 => Glutamate + 3-(4-Hydroxyphenyl)pyruvate | chloroplast | 2.6.1.1, 2.6.1.9 | At5g11520 | -
L-tyrosine:2-oxoglutarate aminotransferase (reversible) | Glutamate + 3-(4-Hydroxyphenyl)pyruvate + 0.0236905 prot_P46644 => alpha-Ketoglutarate, 2-Oxoglutarate + H+, proton + L-Tyrosine | chloroplast | 2.6.1.1, 2.6.1.9 | At5g11520 | -
all-trans-nonaprenyl-diphosphate:homogentisate nonaprenyltransferase (decarboxylating); 2.5.1.117 (reversible) | Diphosphate, Pyrophosphate + 3 H+, proton + 2-Methyl-6-solanyl-1,4-benzoquinol + CO2, carbon dioxide + 38.1419 prot_Q1ACB3 => Homogentisate + all-trans-Nonaprenyl diphosphate | chloroplast | 2.5.1.117 | At3g11945 | -
all-trans-nonaprenyl-diphosphate:homogentisate nonaprenyltransferase (decarboxylating); 2.5.1.117 | Homogentisate + all-trans-Nonaprenyl diphosphate + 2.91902 prot_Q1ACB3 => Diphosphate, Pyrophosphate + 3 H+, proton + 2-Methyl-6-solanyl-1,4-benzoquinol + CO2, carbon dioxide | chloroplast | 2.5.1.117 | At3g11945 | -
geranylgeranyl-diphosphate:isopentenyl-diphosphate transtransferase (adding 5 isopentenyl units; 2.5.1.85 | 3 H+, proton + 5 [PR0101] Isopentenyl_diphosphate + Geranylgeranyl_diphosphate + 0.430649 prot_Q76FS5 => 5 Diphosphate, Pyrophosphate + all-trans-Nonaprenyl diphosphate | chloroplast | 2.5.1.85 | At1g17050 | -
geranylgeranyl-diphosphate:isopentenyl-diphosphate transtransferase (adding 5 isopentenyl units; 2.5.1.85 | 3 H+, proton + 5 [PR0101] Isopentenyl_diphosphate + Geranylgeranyl_diphosphate + 0.4159 prot_Q8S948 => 5 Diphosphate, Pyrophosphate + all-trans-Nonaprenyl diphosphate | chloroplast | 2.5.1.85 | At1g78510 | -
S-adenosyl-L-methionine:2-methyl-6-solanyl-1,4-benzoquinol C3-methyltransferase | 2-Methyl-6-solanyl-1,4-benzoquinol + S-Adenosylmethionine + 0.150496 prot_Q9LY74 => H+, proton + Plastoquinol-9 + Adenosylhomocysteine | chloroplast | 2.1.1.295 | At3g63410 | -
4-hydroxyphenylpyruvate:oxygen oxidoreductase (hydroxylating,decarboxylating); 1.13.11.27 | O2, oxygen + 3-(4-Hydroxyphenyl)pyruvate + 7.53333 prot_P93836 => Homogentisate + CO2, carbon dioxide | chloroplast | 1.13.11.27 | At1g06570 | -